240621_VN_Metabolism_Gly_BIOSYN (carothersresearch/ECFERS): genome-scale metabolic model of an organism or community that the file does not name
File 240621_VN_Metabolism_Gly_BIOSYN.sbml in the GitHub repository carothersresearch/ECFERS.

The model has 168 reactions, 303 metabolites and 0 genes. Metabolites by compartment: default_compartment 303.

Subsystems (reactions, genes):
- Reactions with no subsystem: 168, 0